# Pyruvate metabolism - Sedimentibacter sp. MB35-C1
KEGG pathway sedm00620
Organism: Sedimentibacter sp. MB35-C1 (Prokaryotes > Bacteria > other Bacillota > Sedimentibacter)
The steps and any description are KEGG's general ones. This genome's genes are matched to them by orthology.
Only part of this genome's gene assignments is listed here.
Class: Metabolism > Carbohydrate metabolism

## Pyruvate oxidation, pyruvate => acetyl-CoA (module M00307, complete in this genome)
1. Pyruvate + Thiamin diphosphate => 2-(alpha-Hydroxyethyl)thiamine diphosphate. Reaction R00014.
2. 2-(alpha-Hydroxyethyl)thiamine diphosphate + Enzyme N6-(lipoyl)lysine => [Dihydrolipoyllysine-residue acetyltransferase] S-acetyldihydrolipoyllysine + Thiamin diphosphate. Reaction R03270.
3. [Dihydrolipoyllysine-residue acetyltransferase] S-acetyldihydrolipoyllysine <=> Acetyl-CoA + Enzyme N6-(dihydrolipoyl)lysine. Reaction R02569.
  Alternative to steps 1-3: Pyruvate => Acetyl-CoA. Pyruvate + CoA + NAD+ <=> Acetyl-CoA + CO2 + NADH + H+ (R00209, EC 1.2.1.104). Catalysed by dihydrolipoyl dehydrogenase: lpdA (RBQ61_05020), lpdA (RBQ61_07810), lpdA (RBQ61_09120). Alternatively: 2 Reduced ferredoxin + Acetyl-CoA + CO2 + 2 H+ <=> 2 Oxidized ferredoxin + Pyruvate + CoA (R01196, EC 1.2.7.1, 1.2.7.11). Catalysed by 2-oxoglutarate/2-oxoacid ferredoxin oxidoreductase subunit alpha: RBQ61_12240; 2-oxoglutarate/2-oxoacid ferredoxin oxidoreductase subunit beta: RBQ61_02050; pyruvate-ferredoxin/flavodoxin oxidoreductase: nifJ (RBQ61_04685), nifJ (RBQ61_07540). Alternatively: Pyruvate + CoA + Oxidized flavodoxin <=> Acetyl-CoA + CO2 + Reduced flavodoxin (R10866, EC 1.2.8.1). Catalysed by pyruvate-ferredoxin/flavodoxin oxidoreductase: nifJ.
4. Enzyme N6-(dihydrolipoyl)lysine <=> Enzyme N6-(lipoyl)lysine. Enzyme N6-(dihydrolipoyl)lysine + NAD+ <=> Enzyme N6-(lipoyl)lysine + NADH + H+ (R07618, EC 1.8.1.4). Catalysed by dihydrolipoyl dehydrogenase: lpdA.

## Further reactions
  Pyruvate <=> Phosphoenolpyruvate. ATP + Pyruvate + Orthophosphate <=> AMP + Phosphoenolpyruvate + Diphosphate (R00206, EC 2.7.9.1). Catalysed by pyruvate, orthophosphate dikinase: ppdK (RBQ61_13325).
  Acetyl phosphate <=> Acetate. ATP + Acetate <=> ADP + Acetyl phosphate (R00315, EC 2.7.2.1). Catalysed by acetate kinase: RBQ61_11785.
  Phosphoenolpyruvate => Pyruvate. ATP + Pyruvate <=> ADP + Phosphoenolpyruvate (R00200, EC 2.7.1.40). Catalysed by pyruvate kinase: pyk (RBQ61_14725).
  Acetyl-CoA + Formate <=> Pyruvate. Acetyl-CoA + Formate <=> CoA + Pyruvate (R00212, EC 2.3.1.54). Catalysed by formate C-acetyltransferase: pflB (RBQ61_01385).
  Acetyl-CoA => alpha-Isopropylmalate. alpha-Isopropylmalate + CoA <=> Acetyl-CoA + 3-Methyl-2-oxobutanoic acid + H2O (R01213, EC 2.3.3.13). Catalysed by 2-isopropylmalate synthase: RBQ61_12805.
  (R)-Lactate => Pyruvate. (R)-Lactate + 2 Ferricytochrome c <=> Pyruvate + 2 Ferrocytochrome c + 2 H+ (R00197, EC 1.1.2.4). Catalysed by D-lactate dehydrogenase (cytochrome): RBQ61_00115.
  Phosphoenolpyruvate => Pyruvate. Nucleoside triphosphate + Pyruvate <=> NDP + Phosphoenolpyruvate (R02320, EC 2.7.1.40). Catalysed by pyruvate kinase: pyk.
  Oxaloacetate <=> Phosphoenolpyruvate. GTP + Oxaloacetate <=> GDP + Phosphoenolpyruvate + CO2 (R00431, EC 4.1.1.32). Catalysed by phosphoenolpyruvate carboxykinase (GTP): RBQ61_16910.
  Oxaloacetate <=> Phosphoenolpyruvate. ITP + Oxaloacetate <=> IDP + Phosphoenolpyruvate + CO2 (R00726, EC 4.1.1.32). Catalysed by phosphoenolpyruvate carboxykinase (GTP): RBQ61_16910.
  Oxaloacetate => Pyruvate. Oxaloacetate + 2 Sodium cation <=> Pyruvate + CO2 + 2 Sodium cation (R12212, EC 7.2.4.2). Catalysed by oxaloacetate decarboxylase (Na+ extruding) subunit alpha: RBQ61_07565; carboxybiotin decarboxylase: RBQ61_02175.
  (S)-Malate <=> Fumarate. (S)-Malate <=> Fumarate + H2O (R01082, EC 4.2.1.2). Catalysed by fumarate hydratase subunit alpha: RBQ61_07430.

## Modules complete in this genome
  Phosphate acetyltransferase-acetate kinase pathway, acetyl-CoA => acetate (M00579)
  Pyruvate oxidation, pyruvate => acetyl-CoA (M00307)
